S. cerevisiae genome-scale model (GargoyleLizy/HPC_Python_parallel_subp), a genome-scale metabolic model of an organism or community that the file does not name: subsystems with one or two reactions

1. D-arabinose dehydrogenase [NAD(P)+] heavy chain, EC 1.1.1.117
   D-arabinose + NAD(+) → D-arabinono-1,4-lactone + NADH  (c)
2. D-arabinose dehydrogenase [NAD(P)+] heavy chain, EC 1.1.1.117
   D-arabinose + NADP(+) → D-arabinono-1,4-lactone + NADPH  (c)
Subsystem: Arabinose metabolism

1. Aldehyde dehydrogenase, mitochondrial 1, EC 1.2.1.3
   4-aminobutanal + NAD(+) → gamma-aminobutyrate + NADH  (m)
2. Aldehyde dehydrogenase 5, mitochondrial, EC 1.2.1.3
   (S)-lactaldehyde + NAD(+) ⇌ (S)-lactate + NADH  (m)
Subsystem: Beta-alanine metabolism

1. Probable hydrolase NIT2, EC 3.5.-.-
   alpha-aminopropiononitrile → L-alanine + NH3  (c)
2. Probable hydrolase NIT2, EC 3.5.-.-
   gamma-amino-gamma-cyanobutanoate → L-glutamate + NH3  (c)
Subsystem: Cyanoamino acid metabolism

1. Transport of glycerone phosphate, mitochondrial
   glycerone phosphate [m] → glycerone phosphate [c]
2. Transport of sn-glycerol 3-phosphate, mitochondrial
   sn-glycerol 3-phosphate [c] → sn-glycerol 3-phosphate [m]
Subsystem: Glycerol phosphate shuttle

1. Biomass production
   1.1348 1,3-beta-D-glucan + 0.0053 1-phosphatidyl-1D-myo-inositols + 0.0234 alpha,alpha-trehalose + 0.046 AMP + 59.276 ATP + 0.0447 CMP + 0.0036 dAMP + 0.0024 dCMP + 0.0024 dGMP + 0.0036 dTMP + 0.0007 ergosterol + 0.2904 glycine + 0.5185 glycogen + 0.046 GMP + 0.4588 L-alanine + 0.1607 L-arginine + 0.1017 L-asparagine + 0.2975 L-aspartate + 0.0066 L-cysteine + 0.3018 L-glutamate + 0.1054 L-glutamine + 0.0663 L-histidine + 0.1927 L-isoleucine + 0.2964 L-leucine + 0.2862 L-lysine + 0.0507 L-methionine + 0.1339 L-phenylalanine + 0.1647 L-proline + 0.1854 L-serine + 0.1914 L-threonine + 0.0284 L-tryptophan + 0.102 L-tyrosine + 0.2646 L-valine + 0.8079 mannan + 0.0006 phosphatidate + 0.006 phosphatidylcholines + 0.0045 phosphatidylethanolamines + 0.0017 phosphatidylserine + 0.02 sulfate + 0.0066 triglycerides + 0.0599 UMP + 0.0015 zymosterol → 59.276 ADP + biomass + 59.305 phosphate  (c)
Subsystem: Other